Biosynthesis of amino acids - Brachybacterium vulturis
KEGG pathway brz01230
Organism: Brachybacterium vulturis (Prokaryotes > Bacteria > Actinomycetota > Brachybacterium)
Genes are placed on KEGG's reference pathway by orthology. The organism may not use every step.
Only part of this genome's gene assignments is listed here.
Class: Pathway map

This map presents a modular architecture of the biosynthesis pathways of twenty amino acids, which may be viewed as consisting of the core part and its extensions. The core part is the KEGG module for conversion of three-carbon compounds from glyceraldehyde-3P to pyruvate, together with the pathways around serine and glycine. This KEGG module is the most conserved one in the KEGG MODULE database and is found in almost all the completely sequenced genomes. The extensions are the pathways containing the reaction modules RM001, RM033, RM032, and RM002 for biosynthesis of branched-chain amino acids (left) and basic amino acids (bottom), and the pathways for biosynthesis of histidine and aromatic amino acids (top right). It is interesting to note that the so-called essential amino acids that cannot be synthesized in human and other organisms generally appear in these extensions. Furthermore, the bottom extension of basic amino acids appears to be most divergent containing multiple pathways for lysine biosynthesis and multiple gene sets for arginine biosynthesis.

## Valine/isoleucine biosynthesis, pyruvate => valine / 2-oxobutanoate => isoleucine (module M00019, complete in this genome)
Step 1: Pyruvate => (S)-2-Acetolactate. (S)-2-Acetolactate + CO2 <=> 2 Pyruvate (R00226, EC 2.2.1.6). Catalysed by acetolactate synthase I/II/III large subunit: CFK38_09485; acetolactate synthase I/III small subunit: CFK38_09490.
Step 2: (S)-2-Acetolactate <=> 3-Hydroxy-3-methyl-2-oxobutanoic acid (R05071, EC 1.1.1.86). Catalysed by ketol-acid reductoisomerase: CFK38_09495.
Step 3: 3-Hydroxy-3-methyl-2-oxobutanoic acid => (R)-2,3-Dihydroxy-3-methylbutanoate. (R)-2,3-Dihydroxy-3-methylbutanoate + NADP+ <=> 3-Hydroxy-3-methyl-2-oxobutanoic acid + NADPH + H+ (R04440, EC 1.1.1.86). Catalysed by ketol-acid reductoisomerase: CFK38_09495.
* Alternative to steps 2-3: (S)-2-Acetolactate => (R)-2,3-Dihydroxy-3-methylbutanoate. (R)-2,3-Dihydroxy-3-methylbutanoate + NADP+ <=> (S)-2-Acetolactate + NADPH + H+ (R04439, EC 1.1.1.86). Catalysed by ketol-acid reductoisomerase: CFK38_09495.
Step 4: (R)-2,3-Dihydroxy-3-methylbutanoate => 3-Methyl-2-oxobutanoic acid. (R)-2,3-Dihydroxy-3-methylbutanoate <=> 3-Methyl-2-oxobutanoic acid + H2O (R04441, EC 4.2.1.9). Catalysed by dihydroxy-acid dehydratase: CFK38_09480, ilvD (CFK38_13540).
Step 5: 3-Methyl-2-oxobutanoic acid <=> L-Valine. L-Valine + 2-Oxoglutarate <=> 3-Methyl-2-oxobutanoic acid + L-Glutamate (R01214, EC 2.6.1.42). Catalysed by branched-chain amino acid aminotransferase: CFK38_09510.
Step 6: New starting compound: 2-Oxobutanoate => (S)-2-Aceto-2-hydroxybutanoate. Pyruvate + 2-Oxobutanoate <=> (S)-2-Aceto-2-hydroxybutanoate + CO2 (R08648, EC 2.2.1.6). Catalysed by acetolactate synthase I/II/III large subunit: CFK38_09485; acetolactate synthase I/III small subunit: CFK38_09490.
Step 7: (S)-2-Aceto-2-hydroxybutanoate <=> (R)-3-Hydroxy-3-methyl-2-oxopentanoate (R05069, EC 1.1.1.86). Catalysed by ketol-acid reductoisomerase: CFK38_09495.
Step 8: (R)-3-Hydroxy-3-methyl-2-oxopentanoate => (R)-2,3-Dihydroxy-3-methylpentanoate. (R)-2,3-Dihydroxy-3-methylpentanoate + NADP+ <=> (R)-3-Hydroxy-3-methyl-2-oxopentanoate + NADPH + H+ (R05068, EC 1.1.1.86). Catalysed by ketol-acid reductoisomerase: CFK38_09495.
Step 9: (R)-2,3-Dihydroxy-3-methylpentanoate => (S)-3-Methyl-2-oxopentanoic acid. (R)-2,3-Dihydroxy-3-methylpentanoate <=> (S)-3-Methyl-2-oxopentanoic acid + H2O (R05070, EC 4.2.1.9). Catalysed by dihydroxy-acid dehydratase: CFK38_09480, ilvD.
Step 10: (S)-3-Methyl-2-oxopentanoic acid <=> L-Isoleucine. L-Isoleucine + 2-Oxoglutarate <=> (S)-3-Methyl-2-oxopentanoic acid + L-Glutamate (R02199, EC 2.6.1.42). Catalysed by branched-chain amino acid aminotransferase: CFK38_09510.

## Lysine biosynthesis, succinyl-DAP pathway, aspartate => lysine (module M00016, complete in this genome)
Step 1: L-Aspartate => 4-Phospho-L-aspartate. ATP + L-Aspartate <=> ADP + 4-Phospho-L-aspartate (R00480, EC 2.7.2.4). Catalysed by aspartate kinase: CFK38_04410.
Step 2: 4-Phospho-L-aspartate => L-Aspartate 4-semialdehyde. L-Aspartate 4-semialdehyde + Orthophosphate + NADP+ <=> 4-Phospho-L-aspartate + NADPH + H+ (R02291, EC 1.2.1.11). Catalysed by aspartate-semialdehyde dehydrogenase: CFK38_04415.
Step 3: L-Aspartate 4-semialdehyde => (2S,4S)-4-Hydroxy-2,3,4,5-tetrahydrodipicolinate. L-Aspartate 4-semialdehyde + Pyruvate <=> (2S,4S)-4-Hydroxy-2,3,4,5-tetrahydrodipicolinate + H2O (R10147, EC 4.3.3.7). Catalysed by 4-hydroxy-tetrahydrodipicolinate synthase: dapA (CFK38_14250), CFK38_15405.
Step 4: (2S,4S)-4-Hydroxy-2,3,4,5-tetrahydrodipicolinate => 2,3,4,5-Tetrahydrodipicolinate. 2,3,4,5-Tetrahydrodipicolinate + NAD+ + H2O <=> (2S,4S)-4-Hydroxy-2,3,4,5-tetrahydrodipicolinate + NADH + H+ (R04198, EC 1.17.1.8). Catalysed by 4-hydroxy-tetrahydrodipicolinate reductase: CFK38_14285. Alternatively: 2,3,4,5-Tetrahydrodipicolinate + NADP+ + H2O <=> (2S,4S)-4-Hydroxy-2,3,4,5-tetrahydrodipicolinate + NADPH + H+ (R04199, EC 1.17.1.8). Catalysed by 4-hydroxy-tetrahydrodipicolinate reductase: CFK38_14285.
Step 5: 2,3,4,5-Tetrahydrodipicolinate => N-Succinyl-2-L-amino-6-oxoheptanedioate. Succinyl-CoA + 2,3,4,5-Tetrahydrodipicolinate + H2O <=> CoA + N-Succinyl-2-L-amino-6-oxoheptanedioate (R04365, EC 2.3.1.117). Catalysed by 2,3,4,5-tetrahydropyridine-2,6-dicarboxylate N-succinyltransferase: dapD (CFK38_13900).
Step 6: N-Succinyl-2-L-amino-6-oxoheptanedioate => N-Succinyl-LL-2,6-diaminoheptanedioate. N-Succinyl-LL-2,6-diaminoheptanedioate + 2-Oxoglutarate <=> N-Succinyl-2-L-amino-6-oxoheptanedioate + L-Glutamate (R04475, EC 2.6.1.17). Catalysed by acetylornithine/N-succinyldiaminopimelate aminotransferase: argD (CFK38_08075); N-succinyldiaminopimelate aminotransferase: CFK38_03755.
Step 7: N-Succinyl-LL-2,6-diaminoheptanedioate => LL-2,6-Diaminoheptanedioate. N-Succinyl-LL-2,6-diaminoheptanedioate + H2O <=> Succinate + LL-2,6-Diaminoheptanedioate (R02734, EC 3.5.1.18). Catalysed by succinyl-diaminopimelate desuccinylase: CFK38_13880.
Step 8: LL-2,6-Diaminoheptanedioate <=> meso-2,6-Diaminoheptanedioate (R02735, EC 5.1.1.7). Catalysed by diaminopimelate epimerase: CFK38_14190.
Step 9: meso-2,6-Diaminoheptanedioate => L-Lysine. meso-2,6-Diaminoheptanedioate <=> L-Lysine + CO2 (R00451, EC 4.1.1.20). Catalysed by diaminopimelate decarboxylase: lysA (CFK38_09240).

## Histidine biosynthesis, PRPP => histidine (module M00026, complete in this genome)
Step 1: 5-Phospho-alpha-D-ribose 1-diphosphate => 1-(5-Phospho-D-ribosyl)-ATP. 1-(5-Phospho-D-ribosyl)-ATP + Diphosphate <=> ATP + 5-Phospho-alpha-D-ribose 1-diphosphate (R01071, EC 2.4.2.17). Catalysed by ATP phosphoribosyltransferase: CFK38_10910.
Step 2: 1-(5-Phospho-D-ribosyl)-ATP => Phosphoribosyl-AMP. 1-(5-Phospho-D-ribosyl)-ATP + H2O <=> Phosphoribosyl-AMP + Diphosphate (R04035, EC 3.6.1.31). Catalysed by phosphoribosyl-ATP pyrophosphohydrolase: CFK38_10905.
Step 3: Phosphoribosyl-AMP => 5-(5-Phospho-D-ribosylaminoformimino)-1-(5-phosphoribosyl)-imidazole-4-carboxamide. Phosphoribosyl-AMP + H2O <=> 5-(5-Phospho-D-ribosylaminoformimino)-1-(5-phosphoribosyl)-imidazole-4-carboxamide (R04037, EC 3.5.4.19). Catalysed by phosphoribosyl-AMP cyclohydrolase: CFK38_12135.
Step 4: 5-(5-Phospho-D-ribosylaminoformimino)-1-(5-phosphoribosyl)-imidazole-4-carboxamide <=> N-(5'-Phospho-D-1'-ribulosylformimino)-5-amino-1-(5''-phospho-D-ribosyl)-4-imidazolecarboxamide (R04640, EC 5.3.1.16). Catalysed by phosphoribosyl isomerase A: CFK38_07955.
Step 5: N-(5'-Phospho-D-1'-ribulosylformimino)-5-amino-1-(5''-phospho-D-ribosyl)-4-imidazolecarboxamide => D-erythro-1-(Imidazol-4-yl)glycerol 3-phosphate. N-(5'-Phospho-D-1'-ribulosylformimino)-5-amino-1-(5''-phospho-D-ribosyl)-4-imidazolecarboxamide + L-Glutamine <=> D-erythro-1-(Imidazol-4-yl)glycerol 3-phosphate + 1-(5'-Phosphoribosyl)-5-amino-4-imidazolecarboxamide + L-Glutamate (R04558, EC 4.3.2.10). Catalysed by imidazole glycerol-phosphate synthase subunit HisF: CFK38_12375; imidazole glycerol-phosphate synthase subunit HisH: CFK38_07945.
Step 6: D-erythro-1-(Imidazol-4-yl)glycerol 3-phosphate => 3-(Imidazol-4-yl)-2-oxopropyl phosphate. D-erythro-1-(Imidazol-4-yl)glycerol 3-phosphate <=> 3-(Imidazol-4-yl)-2-oxopropyl phosphate + H2O (R03457, EC 4.2.1.19). Catalysed by imidazoleglycerol-phosphate dehydratase: CFK38_07935.
Step 7: 3-(Imidazol-4-yl)-2-oxopropyl phosphate => L-Histidinol phosphate. L-Histidinol phosphate + 2-Oxoglutarate <=> 3-(Imidazol-4-yl)-2-oxopropyl phosphate + L-Glutamate (R03243, EC 2.6.1.9). Catalysed by histidinol-phosphate aminotransferase: CFK38_05785, CFK38_07930.
Step 8: L-Histidinol phosphate => L-Histidinol. L-Histidinol phosphate + H2O <=> L-Histidinol + Orthophosphate (R03013, EC 3.1.3.15). Catalysed by histidinol-phosphatase (PHP family): CFK38_01245; histidinol-phosphatase: CFK38_09170.
Step 9: L-Histidinol => L-Histidinal. L-Histidinol + NAD+ <=> L-Histidinal + NADH + H+ (R03012, EC 1.1.1.23). Catalysed by histidinol dehydrogenase: hisD (CFK38_07890).
Step 10: L-Histidinal => L-Histidine. L-Histidinal + H2O + NAD+ <=> L-Histidine + NADH + H+ (R01163, EC 1.1.1.23). Catalysed by histidinol dehydrogenase: hisD.

## Glycolysis, core module involving three-carbon compounds (module M00002, complete in this genome)
Step 1: Glycerone phosphate <=> D-Glyceraldehyde 3-phosphate. D-Glyceraldehyde 3-phosphate <=> Glycerone phosphate (R01015, EC 5.3.1.1). Catalysed by triosephosphate isomerase (TIM): CFK38_11915.
Step 2: D-Glyceraldehyde 3-phosphate <=> 3-Phospho-D-glyceroyl phosphate. D-Glyceraldehyde 3-phosphate + Orthophosphate + NAD+ <=> 3-Phospho-D-glyceroyl phosphate + NADH + H+ (R01061, EC 1.2.1.12). Catalysed by glyceraldehyde 3-phosphate dehydrogenase (phosphorylating): gap (CFK38_11925).
Step 3: 3-Phospho-D-glyceroyl phosphate <=> 3-Phospho-D-glycerate. ATP + 3-Phospho-D-glycerate <=> ADP + 3-Phospho-D-glyceroyl phosphate (R01512, EC 2.7.2.3). Catalysed by phosphoglycerate kinase: pgk (CFK38_11920).
Step 4: 3-Phospho-D-glycerate <=> 2-Phospho-D-glycerate. 2-Phospho-D-glycerate <=> 3-Phospho-D-glycerate (R01518, EC 5.4.2.11). Catalysed by 2,3-bisphosphoglycerate-dependent phosphoglycerate mutase: CFK38_15050.
Step 5: 2-Phospho-D-glycerate <=> Phosphoenolpyruvate. 2-Phospho-D-glycerate <=> Phosphoenolpyruvate + H2O (R00658, EC 4.2.1.11). Catalysed by enolase 1/2/3: CFK38_12840.
Step 6: Phosphoenolpyruvate => Pyruvate. ATP + Pyruvate <=> ADP + Phosphoenolpyruvate (R00200, EC 2.7.1.40). Catalysed by pyruvate kinase: pyk (CFK38_12080).

## Threonine biosynthesis, aspartate => homoserine => threonine (module M00018, complete in this genome)
Step 1: L-Aspartate => 4-Phospho-L-aspartate. Reaction R00480 (CFK38_04410), as in step 1 of module M00016.
Step 2: 4-Phospho-L-aspartate => L-Aspartate 4-semialdehyde. Reaction R02291 (CFK38_04415), as in step 2 of module M00016.
Step 3: L-Aspartate 4-semialdehyde => L-Homoserine. L-Homoserine + NAD+ <=> L-Aspartate 4-semialdehyde + NADH + H+ (R01773, EC 1.1.1.3). Catalysed by homoserine dehydrogenase: CFK38_09245. Alternatively: L-Homoserine + NADP+ <=> L-Aspartate 4-semialdehyde + NADPH + H+ (R01775, EC 1.1.1.3). Catalysed by homoserine dehydrogenase: CFK38_09245.
Step 4: L-Homoserine => O-Phospho-L-homoserine. ATP + L-Homoserine <=> ADP + O-Phospho-L-homoserine (R01771, EC 2.7.1.39). Catalysed by homoserine kinase: CFK38_09255.
Step 5: O-Phospho-L-homoserine => L-Threonine. O-Phospho-L-homoserine + H2O <=> L-Threonine + Orthophosphate (R01466, EC 4.2.3.1). Catalysed by threonine synthase: CFK38_09250.

## Ornithine biosynthesis, glutamate => ornithine (module M00028, complete in this genome)
Step 1: L-Glutamate => N-Acetyl-L-glutamate. Acetyl-CoA + L-Glutamate <=> CoA + N-Acetyl-L-glutamate (R00259, EC 2.3.1.1). Catalysed by amino-acid N-acetyltransferase: CFK38_13010; glutamate N-acetyltransferase / amino-acid N-acetyltransferase: CFK38_08065; N-acetylglutamate synthase: CFK38_09455.
Step 2: N-Acetyl-L-glutamate => N-Acetyl-L-glutamate 5-phosphate. ATP + N-Acetyl-L-glutamate <=> ADP + N-Acetyl-L-glutamate 5-phosphate (R02649, EC 2.7.2.8). Catalysed by acetylglutamate kinase: argB (CFK38_08070).
Step 3: N-Acetyl-L-glutamate 5-phosphate => N-Acetyl-L-glutamate 5-semialdehyde. N-Acetyl-L-glutamate 5-semialdehyde + Orthophosphate + NADP+ <=> N-Acetyl-L-glutamate 5-phosphate + NADPH + H+ (R03443, EC 1.2.1.38). Catalysed by N-acetyl-gamma-glutamyl-phosphate reductase: CFK38_08060.
Step 4: N-Acetyl-L-glutamate 5-semialdehyde => N-Acetylornithine. N-Acetylornithine + 2-Oxoglutarate <=> N-Acetyl-L-glutamate 5-semialdehyde + L-Glutamate (R02283, EC 2.6.1.11). Catalysed by acetylornithine/N-succinyldiaminopimelate aminotransferase: argD.
Step 5: N-Acetylornithine => L-Ornithine. N-Acetylornithine + L-Glutamate <=> L-Ornithine + N-Acetyl-L-glutamate (R02282, EC 2.3.1.35). Catalysed by glutamate N-acetyltransferase / amino-acid N-acetyltransferase: CFK38_08065.

## Pentose phosphate pathway, non-oxidative phase, fructose-6P => ribose-5P (module M00007, complete in this genome)
Step 1: D-Fructose 6-phosphate + D-Glyceraldehyde 3-phosphate <=> D-Erythrose 4-phosphate + D-Xylulose 5-phosphate (R01067, EC 2.2.1.1). Catalysed by transketolase: CFK38_10085, CFK38_11890.
Step 2: D-Erythrose 4-phosphate + D-Fructose 6-phosphate <=> Sedoheptulose 7-phosphate + D-Glyceraldehyde 3-phosphate. Sedoheptulose 7-phosphate + D-Glyceraldehyde 3-phosphate <=> D-Erythrose 4-phosphate + D-Fructose 6-phosphate (R08575, EC 2.2.1.2). Catalysed by transaldolase: tal (CFK38_11895).
Step 3: Sedoheptulose 7-phosphate + D-Glyceraldehyde 3-phosphate <=> D-Ribose 5-phosphate + D-Xylulose 5-phosphate (R01641, EC 2.2.1.1). Catalysed by transketolase: CFK38_10085, CFK38_11890.
Step 4: D-Xylulose 5-phosphate <=> D-Ribulose 5-phosphate. D-Ribulose 5-phosphate <=> D-Xylulose 5-phosphate (R01529, EC 5.1.3.1). Catalysed by ribulose-phosphate 3-epimerase: rpe (CFK38_10895).
Step 5: D-Ribulose 5-phosphate <=> D-Ribose 5-phosphate. D-Ribose 5-phosphate <=> D-Ribulose 5-phosphate (R01056, EC 5.3.1.6). Catalysed by ribose 5-phosphate isomerase B: CFK38_13650.

## Serine biosynthesis, glycerate-3P => serine (module M00020, complete in this genome)
Step 1: 3-Phospho-D-glycerate <=> 3-Phosphonooxypyruvate. 3-Phospho-D-glycerate + NAD+ <=> 3-Phosphonooxypyruvate + NADH + H+ (R01513, EC 1.1.1.95). Catalysed by D-3-phosphoglycerate dehydrogenase / 2-oxoglutarate reductase: CFK38_09500, CFK38_11690.
Step 2: 3-Phosphonooxypyruvate <=> O-Phospho-L-serine. O-Phospho-L-serine + 2-Oxoglutarate <=> 3-Phosphonooxypyruvate + L-Glutamate (R04173, EC 2.6.1.52). Catalysed by phosphoserine aminotransferase: CFK38_12800.
Step 3: O-Phospho-L-serine => L-Serine. O-Phospho-L-serine + H2O <=> L-Serine + Orthophosphate (R00582, EC 3.1.3.3). Catalysed by phosphoserine phosphatase: serB (CFK38_11005).

## Citrate cycle, first carbon oxidation, oxaloacetate => 2-oxoglutarate (module M00010, complete in this genome)
Step 1: Oxaloacetate + Acetyl-CoA => Citrate. Citrate + CoA <=> Acetyl-CoA + H2O + Oxaloacetate (R00351, EC 2.3.3.1). Catalysed by citrate synthase: CFK38_13910.
Step 2: Citrate => Isocitrate. Citrate <=> cis-Aconitate + H2O (R01325, EC 4.2.1.3). Catalysed by aconitate hydratase: acnA (CFK38_12280), CFK38_16555. Then: Isocitrate <=> cis-Aconitate + H2O (R01900, EC 4.2.1.3). Catalysed by aconitate hydratase: acnA, CFK38_16555. Alternatively: Citrate <=> Isocitrate (R01324, EC 4.2.1.3). Catalysed by aconitate hydratase: acnA, CFK38_16555.
Step 3: Isocitrate => 2-Oxoglutarate. Isocitrate + NADP+ <=> Oxalosuccinate + NADPH + H+ (R01899, EC 1.1.1.42). Catalysed by isocitrate dehydrogenase: CFK38_07880. Then: Oxalosuccinate <=> 2-Oxoglutarate + CO2 (R00268, EC 1.1.1.42). Catalysed by isocitrate dehydrogenase: CFK38_07880. Alternatively: Isocitrate + NADP+ <=> 2-Oxoglutarate + CO2 + NADPH + H+ (R00267, EC 1.1.1.42). Catalysed by isocitrate dehydrogenase: CFK38_07880.

## Proline biosynthesis, glutamate => proline (module M00015, complete in this genome)
Step 1: L-Glutamate => L-Glutamyl 5-phosphate. ATP + L-Glutamate <=> ADP + L-Glutamyl 5-phosphate (R00239, EC 2.7.2.11). Catalysed by glutamate 5-kinase: CFK38_09775.
Step 2: L-Glutamyl 5-phosphate => L-Glutamate 5-semialdehyde. L-Glutamate 5-semialdehyde + Orthophosphate + NADP+ <=> L-Glutamyl 5-phosphate + NADPH + H+ (R03313, EC 1.2.1.41). Catalysed by glutamate-5-semialdehyde dehydrogenase: CFK38_09780.
Step 3: L-Glutamate 5-semialdehyde => (S)-1-Pyrroline-5-carboxylate. L-Glutamate 5-semialdehyde <=> (S)-1-Pyrroline-5-carboxylate + H2O (R03314). Non-enzymatic.
Step 4: (S)-1-Pyrroline-5-carboxylate => L-Proline. L-Proline + NADP+ <=> (S)-1-Pyrroline-5-carboxylate + NADPH + H+ (R01251, EC 1.5.1.2). Catalysed by pyrroline-5-carboxylate reductase: proC (CFK38_06580).

## Arginine biosynthesis, ornithine => arginine (module M00844, complete in this genome)
Step 1: Carbamoyl phosphate + L-Ornithine => L-Citrulline. Carbamoyl phosphate + L-Ornithine <=> Orthophosphate + L-Citrulline (R01398, EC 2.1.3.3). Catalysed by ornithine carbamoyltransferase: argF (CFK38_08080).
Step 2: L-Citrulline + L-Aspartate => N-(L-Arginino)succinate. ATP + L-Citrulline + L-Aspartate <=> AMP + Diphosphate + N-(L-Arginino)succinate (R01954, EC 6.3.4.5). Catalysed by argininosuccinate synthase: CFK38_08090.
Step 3: N-(L-Arginino)succinate => L-Arginine + Fumarate. N-(L-Arginino)succinate <=> Fumarate + L-Arginine (R01086, EC 4.3.2.1). Catalysed by argininosuccinate lyase: CFK38_00035, argH (CFK38_08095).

## Cysteine biosynthesis, serine => cysteine (module M00021, complete in this genome)
Step 1: L-Serine => O-Acetyl-L-serine. L-Serine + Acetyl-CoA <=> O-Acetyl-L-serine + CoA (R00586, EC 2.3.1.30). Catalysed by serine O-acetyltransferase: cysE (CFK38_13365).
Step 2: O-Acetyl-L-serine + Hydrogen sulfide => L-Cysteine. O-Acetyl-L-serine + Hydrogen sulfide <=> L-Cysteine + Acetate (R00897, EC 2.5.1.47). Catalysed by cysteine synthase: CFK38_03720, cysK (CFK38_13370).

## Methionine biosynthesis, aspartate => homoserine => methionine (module M00017, partly present)
Step 1: L-Aspartate => 4-Phospho-L-aspartate. Reaction R00480 (CFK38_04410), as in step 1 of module M00016.
Step 2: 4-Phospho-L-aspartate => L-Aspartate 4-semialdehyde. Reaction R02291 (CFK38_04415), as in step 2 of module M00016.
Step 3: L-Aspartate 4-semialdehyde => L-Homoserine. Reaction R01773 (CFK38_09245), as in step 3 of module M00018. Alternatively: Reaction R01775 (CFK38_09245), as in step 3 of module M00018.
Step 4: L-Homoserine => O-Succinyl-L-homoserine. Succinyl-CoA + L-Homoserine <=> CoA + O-Succinyl-L-homoserine (R01777, EC 2.3.1.46). Catalysed by homoserine O-acetyltransferase/O-succinyltransferase: CFK38_12405.
Step 5: O-Succinyl-L-homoserine => L-Cystathionine. Reaction R03260.
Step 6: From the product of step 3: L-Homoserine => O-Phospho-L-homoserine. Reaction R01771 (CFK38_09255), as in step 4 of module M00018.
Step 7: O-Phospho-L-homoserine => L-Cystathionine. Reaction R13363.
Step 8: L-Cystathionine => L-Homocysteine. L-Cystathionine + H2O <=> L-Homocysteine + Ammonia + Pyruvate (R01286, EC 4.4.1.13). Catalysed by cysteine-S-conjugate beta-lyase: CFK38_15490; cysteine-S-conjugate beta-lyase: CFK38_01800, CFK38_16645.
Step 9: L-Homocysteine => L-Methionine. 5-Methyltetrahydropteroyltri-L-glutamate + L-Homocysteine <=> Tetrahydropteroyltri-L-glutamate + L-Methionine (R04405, EC 2.1.1.14). Catalysed by 5-methyltetrahydropteroyltriglutamate--homocysteine methyltransferase: CFK38_01250, CFK38_13325.

## Shikimate pathway, phosphoenolpyruvate + erythrose-4P => chorismate (module M00022, partly present)
Step 1: Phosphoenolpyruvate + D-Erythrose 4-phosphate => 2-Dehydro-3-deoxy-D-arabino-heptonate 7-phosphate. Phosphoenolpyruvate + D-Erythrose 4-phosphate + H2O <=> 2-Dehydro-3-deoxy-D-arabino-heptonate 7-phosphate + Orthophosphate (R01826, EC 2.5.1.54). Catalysed by 3-deoxy-7-phosphoheptulonate synthase: CFK38_12430, CFK38_16550.
Step 2: 2-Dehydro-3-deoxy-D-arabino-heptonate 7-phosphate => 3-Dehydroquinate. 2-Dehydro-3-deoxy-D-arabino-heptonate 7-phosphate <=> 3-Dehydroquinate + Orthophosphate (R03083, EC 4.2.3.4). Catalysed by 3-dehydroquinate synthase: CFK38_12015.
Step 3: 3-Dehydroquinate => 3-Dehydroshikimate. 3-Dehydroquinate <=> 3-Dehydroshikimate + H2O (R03084, EC 4.2.1.10). Catalysed by 3-dehydroquinate dehydratase I: aroD (CFK38_12010).
Step 4: 3-Dehydroshikimate => Shikimate. Reaction R02413.
Step 5: Shikimate => Shikimate 3-phosphate. ATP + Shikimate <=> ADP + Shikimate 3-phosphate (R02412, EC 2.7.1.71). Catalysed by shikimate kinase: CFK38_12020.
Step 6: Shikimate 3-phosphate => 5-O-(1-Carboxyvinyl)-3-phosphoshikimate. Phosphoenolpyruvate + Shikimate 3-phosphate <=> Orthophosphate + 5-O-(1-Carboxyvinyl)-3-phosphoshikimate (R03460, EC 2.5.1.19). Catalysed by 3-phosphoshikimate 1-carboxyvinyltransferase: aroA (CFK38_09180).
Step 7: 5-O-(1-Carboxyvinyl)-3-phosphoshikimate => Chorismate. 5-O-(1-Carboxyvinyl)-3-phosphoshikimate <=> Chorismate + Orthophosphate (R01714, EC 4.2.3.5). Catalysed by chorismate synthase: CFK38_12025.

## Tryptophan biosynthesis, chorismate => tryptophan (module M00023, partly present)
Step 1: Chorismate => Anthranilate. Chorismate + Ammonia <=> Anthranilate + Pyruvate + H2O (R00985, EC 4.1.3.27). Catalysed by anthranilate synthase component I: CFK38_12130. Alternatively: Chorismate + L-Glutamine <=> Anthranilate + Pyruvate + L-Glutamate (R00986, EC 4.1.3.27). Catalysed by anthranilate synthase component I: CFK38_12130.
Step 2: Anthranilate => N-(5-Phospho-D-ribosyl)anthranilate. N-(5-Phospho-D-ribosyl)anthranilate + Diphosphate <=> Anthranilate + 5-Phospho-alpha-D-ribose 1-diphosphate (R01073, EC 2.4.2.18). Catalysed by anthranilate phosphoribosyltransferase: trpD (CFK38_12470).
Step 3: N-(5-Phospho-D-ribosyl)anthranilate <=> 1-(2-Carboxyphenylamino)-1-deoxy-D-ribulose 5-phosphate (R03509, EC 5.3.1.24). Catalysed by phosphoribosyl isomerase A: CFK38_07955.
Step 4: 1-(2-Carboxyphenylamino)-1-deoxy-D-ribulose 5-phosphate => Indoleglycerol phosphate. 1-(2-Carboxyphenylamino)-1-deoxy-D-ribulose 5-phosphate <=> Indoleglycerol phosphate + CO2 + H2O (R03508, EC 4.1.1.48). Catalysed by indole-3-glycerol phosphate synthase: CFK38_12110.
Step 5: Indoleglycerol phosphate => L-Tryptophan. L-Serine + Indoleglycerol phosphate <=> L-Tryptophan + D-Glyceraldehyde 3-phosphate + H2O (R02722, EC 4.2.1.20). Catalysed by tryptophan synthase alpha chain: CFK38_12100; tryptophan synthase beta chain: trpB (CFK38_12105).

## Phenylalanine biosynthesis, chorismate => phenylpyruvate => phenylalanine (module M00024, partly present)
Step 1: Chorismate <=> Prephenate (R01715, EC 5.4.99.5). Catalysed by chorismate mutase: CFK38_14670.
Step 2: Prephenate => Phenylpyruvate. Prephenate <=> Phenylpyruvate + H2O + CO2 (R01373, EC 4.2.1.51). Catalysed by prephenate dehydratase: CFK38_16025.
Step 3: Phenylpyruvate => L-Phenylalanine. L-Phenylalanine + 2-Oxoglutarate <=> Phenylpyruvate + L-Glutamate (R00694, EC 2.6.1.1, 2.6.1.9). Catalysed by aspartate aminotransferase: CFK38_06765; histidinol-phosphate aminotransferase: CFK38_05785, CFK38_07930.

## Tyrosine biosynthesis, chorismate => HPP => tyrosine (module M00025, partly present)
Step 1: Chorismate => Prephenate. Reaction R01715 (CFK38_14670), as in step 1 of module M00024.
Step 2: Prephenate => 3-(4-Hydroxyphenyl)pyruvate. Prephenate + NAD+ <=> 3-(4-Hydroxyphenyl)pyruvate + CO2 + NADH + H+ (R01728, EC 1.3.1.12). Catalysed by prephenate dehydrogenase: CFK38_11865.
Step 3: 3-(4-Hydroxyphenyl)pyruvate => L-Tyrosine. L-Tyrosine + 2-Oxoglutarate <=> 3-(4-Hydroxyphenyl)pyruvate + L-Glutamate (R00734, EC 2.6.1.1, 2.6.1.9). Catalysed by aspartate aminotransferase: CFK38_06765; histidinol-phosphate aminotransferase: CFK38_05785, CFK38_07930.

## Isoleucine biosynthesis, pyruvate => 2-oxobutanoate (module M00535, partly present)
Step 1: Pyruvate => (R)-2-Methylmalate. Reaction R07399.
Step 2: (R)-2-Methylmalate => 2-Methylmaleate. (R)-2-Methylmalate <=> 2-Methylmaleate + H2O (R03896, EC 4.2.1.35). Catalysed by 3-isopropylmalate/(R)-2-methylmalate dehydratase large subunit: leuC (CFK38_09615); 3-isopropylmalate/(R)-2-methylmalate dehydratase small subunit: leuD (CFK38_09620).
Step 3: 2-Methylmaleate => D-erythro-3-Methylmalate. 2-Methylmaleate + H2O <=> D-erythro-3-Methylmalate (R03898, EC 4.2.1.35). Catalysed by 3-isopropylmalate/(R)-2-methylmalate dehydratase large subunit: leuC; 3-isopropylmalate/(R)-2-methylmalate dehydratase small subunit: leuD.
Step 4: D-erythro-3-Methylmalate => 2-Oxobutanoate. 2-Oxobutanoate + CO2 + NADH + H+ <=> D-erythro-3-Methylmalate + NAD+ (R00994, EC 1.1.1.85). Catalysed by 3-isopropylmalate dehydrogenase: CFK38_09505.

## Cysteine biosynthesis, methionine => cysteine (module M00609, partly present)
Step 1: L-Methionine => S-Adenosyl-L-methionine. Orthophosphate + Diphosphate + S-Adenosyl-L-methionine <=> ATP + L-Methionine + H2O (R00177, EC 2.5.1.6). Catalysed by S-adenosylmethionine synthetase: CFK38_12140.
Step 2: S-Adenosyl-L-methionine => S-Adenosyl-L-homocysteine. Reaction R10404.
Step 3: S-Adenosyl-L-homocysteine => S-Ribosyl-L-homocysteine. S-Adenosyl-L-homocysteine + H2O <=> S-Ribosyl-L-homocysteine + Adenine (R00194, EC 3.2.2.9). Catalysed by adenosylhomocysteine nucleosidase: mtnN (CFK38_16195).
Step 4: S-Ribosyl-L-homocysteine => L-Homocysteine. S-Ribosyl-L-homocysteine <=> (S)-4,5-Dihydroxypentane-2,3-dione + L-Homocysteine (R01291, EC 4.4.1.21). Catalysed by S-ribosylhomocysteine lyase: CFK38_12940.
Step 5: L-Homocysteine => L-Cystathionine. Reaction R10305.
Step 6: L-Cystathionine => L-Cysteine. Reaction R01001.

## Further reactions
* L-2-Amino-6-oxoheptanedioate => meso-2,6-Diaminoheptanedioate. meso-2,6-Diaminoheptanedioate + NADP+ + H2O <=> L-2-Amino-6-oxoheptanedioate + Ammonia + NADPH + H+ (R02755, EC 1.4.1.16). Catalysed by diaminopimelate dehydrogenase: CFK38_09090.
* L-Threonine => 2-Oxobutanoate. L-Threonine <=> 2-Oxobutanoate + Ammonia (R00996, EC 4.3.1.19). Catalysed by threonine dehydratase: CFK38_14885.
* L-Arginine => L-Ornithine + Urea. L-Arginine + H2O <=> L-Ornithine + Urea (R00551, EC 3.5.3.1). Catalysed by arginase: CFK38_01980.
* D-Fructose 1,6-bisphosphate <=> D-Glyceraldehyde 3-phosphate. D-Fructose 1,6-bisphosphate <=> Glycerone phosphate + D-Glyceraldehyde 3-phosphate (R01068, EC 4.1.2.13). Catalysed by fructose-bisphosphate aldolase, class II: CFK38_05675.
* L-Arogenate => L-Phenylalanine. L-Arogenate <=> L-Phenylalanine + H2O + CO2 (R00691, EC 4.2.1.51). Catalysed by prephenate dehydratase: CFK38_16025.
* D-Ribose 5-phosphate => 5-Phospho-alpha-D-ribose 1-diphosphate. ATP + D-Ribose 5-phosphate <=> AMP + 5-Phospho-alpha-D-ribose 1-diphosphate (R01049, EC 2.7.6.1). Catalysed by ribose-phosphate pyrophosphokinase: CFK38_12865.
* L-Aspartate 4-semialdehyde => L-2,4-Diaminobutanoate. L-Glutamate + L-Aspartate 4-semialdehyde <=> 2-Oxoglutarate + L-2,4-Diaminobutanoate (R06977, EC 2.6.1.76). Catalysed by diaminobutyrate-2-oxoglutarate transaminase: ectB (CFK38_06200), CFK38_11805.
* 3-Methyl-2-oxobutanoic acid => alpha-Isopropylmalate. alpha-Isopropylmalate + CoA <=> Acetyl-CoA + 3-Methyl-2-oxobutanoic acid + H2O (R01213, EC 2.3.3.13). Catalysed by 2-isopropylmalate synthase: CFK38_09515, leuA (CFK38_10320).
* alpha-Isopropylmalate => (2R,3S)-3-Isopropylmalate. (2R,3S)-3-Isopropylmalate <=> alpha-Isopropylmalate (R10170, EC 4.2.1.33). Catalysed by 3-isopropylmalate/(R)-2-methylmalate dehydratase large subunit: leuC; 3-isopropylmalate/(R)-2-methylmalate dehydratase small subunit: leuD.
* (2R,3S)-3-Isopropylmalate => 4-Methyl-2-oxopentanoate. (2R,3S)-3-Isopropylmalate + NAD+ <=> 4-Methyl-2-oxopentanoate + CO2 + NADH + H+ (R10052, EC 1.1.1.85). Catalysed by 3-isopropylmalate dehydrogenase: CFK38_09505.
* L-Aspartate <=> Oxaloacetate. L-Aspartate + 2-Oxoglutarate <=> Oxaloacetate + L-Glutamate (R00355, EC 2.6.1.1). Catalysed by aspartate aminotransferase: CFK38_06765.
* L-Aspartate => L-Asparagine. ATP + L-Aspartate + L-Glutamine + H2O <=> AMP + Diphosphate + L-Asparagine + L-Glutamate (R00578, EC 6.3.5.4). Catalysed by asparagine synthase (glutamine-hydrolysing): CFK38_08435, asnB (CFK38_14255).
* L-Glutamate => L-Glutamine. ATP + L-Glutamate + Ammonia <=> ADP + Orthophosphate + L-Glutamine (R00253, EC 6.3.1.2). Catalysed by glutamine synthetase: CFK38_10575, glnA (CFK38_10685).
* L-Glutamine => L-Glutamate. 2 L-Glutamate + NADP+ <=> L-Glutamine + 2-Oxoglutarate + NADPH + H+ (R00114, EC 1.4.1.13). Catalysed by glutamate synthase (NADPH) large chain: CFK38_12090; glutamate synthase (NADPH) small chain: gltD (CFK38_12085).
* Glycine <=> L-Serine. 5,10-Methylenetetrahydrofolate + Glycine + H2O <=> Tetrahydrofolate + L-Serine (R00945, EC 2.1.2.1). Catalysed by glycine hydroxymethyltransferase: CFK38_06480, CFK38_08245.
* L-Serine => Pyruvate. L-Serine <=> Pyruvate + Ammonia (R00220, EC 4.3.1.17, 4.3.1.19). Catalysed by L-serine dehydratase: CFK38_06455, CFK38_13225; threonine dehydratase: CFK38_14885.
* L-Ornithine => L-Proline. L-Ornithine <=> L-Proline + Ammonia (R00671, EC 4.3.1.12). Catalysed by ornithine cyclodeaminase: CFK38_16100, CFK38_16135.
* 2-Oxoglutarate <=> L-Glutamate. L-Alanine + 2-Oxoglutarate <=> Pyruvate + L-Glutamate (R00258, EC 2.6.1.2). Catalysed by alanine-synthesizing transaminase: CFK38_15720.
* (S)-1-Pyrroline-5-carboxylate => L-Proline. L-Proline + NAD+ <=> (S)-1-Pyrroline-5-carboxylate + NADH + H+ (R01248, EC 1.5.1.2). Catalysed by pyrroline-5-carboxylate reductase: proC.
* O-Phospho-L-serine => L-Cysteine. O-Phospho-L-serine + Hydrogen sulfide <=> L-Cysteine + Orthophosphate (R07274, EC 2.5.1.47). Catalysed by cysteine synthase: CFK38_03720, cysK.
* L-Histidinol => L-Histidine. L-Histidinol + 2 NAD+ + H2O <=> L-Histidine + 2 NADH + 2 H+ (R01158, EC 1.1.1.23). Catalysed by histidinol dehydrogenase: hisD.
* L-Leucine <=> 4-Methyl-2-oxopentanoate. L-Leucine + 2-Oxoglutarate <=> 4-Methyl-2-oxopentanoate + L-Glutamate (R01090, EC 2.6.1.42). Catalysed by branched-chain amino acid aminotransferase: CFK38_09510.

## Modules complete in this genome
* Lysine biosynthesis, DAP dehydrogenase pathway, aspartate => lysine (M00526)
* Valine/isoleucine biosynthesis, pyruvate => valine / 2-oxobutanoate => isoleucine (M00019)
* Serine biosynthesis, glycerate-3P => serine (M00020)
* Cysteine biosynthesis, serine => cysteine (M00021)
* Histidine biosynthesis, PRPP => histidine (M00026)
* Ornithine biosynthesis, glutamate => ornithine (M00028)
* Ectoine biosynthesis, aspartate => ectoine (M00033)
* Citrate cycle, first carbon oxidation, oxaloacetate => 2-oxoglutarate (M00010)
* Glycolysis, core module involving three-carbon compounds (M00002)
* PRPP biosynthesis, ribose-5P => PRPP (M00005)
* Pentose phosphate pathway, non-oxidative phase, fructose-6P => ribose-5P (M00007)
* Proline biosynthesis, glutamate => proline (M00015)
* Lysine biosynthesis, succinyl-DAP pathway, aspartate => lysine (M00016)
* Threonine biosynthesis, aspartate => homoserine => threonine (M00018)
* Isoleucine biosynthesis, threonine => 2-oxobutanoate => isoleucine (M00570)
* Leucine biosynthesis, 2-oxoisovalerate => 2-oxoisocaproate (M00432)
* Arginine biosynthesis, ornithine => arginine (M00844)
